Glycine, serine, alanine, and threonine metabolism in Mus musculus
Subsystem of rFASTCORMICS_Mouse_brain (BaloniLab/iMiceBrain), a genome-scale metabolic model of Mus musculus. It holds 25 reactions and 25 genes.

- H2O + Oxygen + Ammonioacetone → Hydrogen Peroxide + Ammonium + Methylglyoxal in the cytoplasm. Aminoacetone:oxygen oxidoreductase(deaminating)(flavin-containing) (EC 1.4.3.21, 1.4.3.4, 1.4.3.6), encoded by Aoc3.
- 5,6,7,8-Tetrahydrofolate + L-Serine ⇌ H2O + Glycine + 5,10-Methylenetetrahydrofolate in the mitochondrion. Glycine hydroxymethyltransferase  reversible  mitochondrial (EC 2.1.2.1), encoded by Shmt2 or Shmt1.
- H+ + Glycine + Succinyl Coenzyme A → CoA + CO2 + 5-Amino-4-Oxopentanoate in the mitochondrion. 5 aminolevulinate synthase (EC 2.3.1.37), encoded by Alas2 or Gcat or Alas1.
- H+ + Glycine + Lipoamide ⇌ CO2 + S-Aminomethyldihydrolipoamide in the mitochondrion. Glycine cleavage complex  lipoamide   mitochondrial (EC 1.4.4.2), encoded by Amt and Dld and Gldc and Gcsh.
- 5,6,7,8-Tetrahydrofolate + S-Aminomethyldihydrolipoamide → Ammonium + Dihydrolipoamide + 5,10-Methylenetetrahydrofolate in the mitochondrion. Glycine cleavage system  lipoamide  irreversible  mitochondrial (EC 2.1.2.10), encoded by Amt and Dld and Gldc and Gcsh.
- NAD+ + Dihydrolipoamide ⇌ H+ + NADH + Lipoamide in the mitochondrion. Glycine cleavage complex  lipoamide   mitochondrial (EC 1.8.1.4), encoded by Amt and Dld and Gldc and Gcsh.
- H+ + Glycine + Lipoylprotein ⇌ CO2 + S-Aminomethyldihydrolipoylprotein in the mitochondrion. Glycine cleavage complex  lipoylprotein   mitochondrial (EC 1.4.4.2), encoded by Amt and Dld and Gldc and Gcsh.
- 5,6,7,8-Tetrahydrofolate + S-Aminomethyldihydrolipoylprotein → Ammonium + 5,10-Methylenetetrahydrofolate + Dihydrolipolprotein in the mitochondrion. Glycine cleavage complex  lipoylprotein  irreversible  mitochondrial (EC 2.1.2.10), encoded by Amt and Dld and Gldc and Gcsh.
- NAD+ + Dihydrolipolprotein ⇌ H+ + NADH + Lipoylprotein in the mitochondrion. Glycine cleavage complex  lipoylprotein   mitochondrial (EC 1.8.1.4), encoded by Amt and Dld and Gldc and Gcsh.
- Acetyl Coenzyme A + Glycine ⇌ CoA + L-2-Amino-3-Oxobutanoic Acid in the mitochondrion. Glycine C-acetyltransferase (EC 2.3.1.29, 2.3.1.37), encoded by Gcat.
- H+ + L-2-Amino-3-Oxobutanoic Acid → CO2 + Ammonioacetone in the mitochondrion. L-2-amino-3-oxobutanoate decarboxylation, mitochondrial  (spontaneous) (EC 1.1.1.381), no gene assigned.
- NAD+ + 3-Phospho-D-Glycerate → H+ + NADH + 3-Phosphonatooxypyruvate in the cytoplasm. Phosphoglycerate dehydrogenase (EC 1.1.1.95), encoded by Phgdh.
- L-Glutamate + 3-Phosphonatooxypyruvate → 2-Oxoglutarate + O-Phospho-L-Serine in the cytoplasm. Phosphoserine transaminase (EC 2.6.1.52), encoded by Psat1.
- H2O + O-Phospho-L-Serine → Orthophosphate + L-Serine in the cytoplasm. Phosphoserine phosphatase (L-serine) (EC 3.1.3.3), encoded by Psph.
- L-Serine → H2O + 2-Aminoacrylic Acid in the cytoplasm. L-Serine hydro-lyase (EC 4.3.1.17), encoded by Sds.
- Pyruvate + L-Serine → L-Alanine + 3-Hydroxypyruvate in the cytoplasm. Serine-pyruvate aminotransferase (EC 2.6.1.51), encoded by Agxt.
- NAD+ + Choline → H+ + NADH + Betaine Aldehyde in the cytoplasm. Choline dehydrogenase (EC 1.1.1.1), encoded by Chdh.
- H2O + NAD+ + Betaine Aldehyde ⇌ 2 H+ + NADH + Glycine Betaine in the cytoplasm. Betaine-aldehyde dehydrogenase (EC 1.2.1.8), encoded by Aldh7a1.
- Glycine Betaine + L-Homocysteine → N,N-Dimethylglycine + L-Methionine in the cytoplasm. Betaine-homocysteine S-methyltransferase (EC 2.1.1.5), encoded by Bhmt2 or Bhmt.
- H+ + NADPH + Formaldehyde + Sarcosine ⇌ H2O + NADP+ + N,N-Dimethylglycine in the cytoplasm. N, N-Dimethylglycine:Electron-Transfer Flavoprotein Oxidoreductase (Demethylating), encoded by Pdpr or Dmgdh.
- H2O + NADP+ + Betaine Aldehyde ⇌ 2 H+ + NADPH + Glycine Betaine in the cytoplasm. Betaine-aldehyde dehydrogenase (EC 1.2.1.8), encoded by Aldh7a1.
- Oxygen + Glycolate → Hydrogen Peroxide + Glyoxylate in the cytoplasm. Glycolate oxidase (EC 1.1.3.15), encoded by Hao1 or Hao2.
- ATP + L-Homoserine → ADP + H+ + O-Phosphonato-L-Homoserine in the cytoplasm. Homoserine kinase (EC 2.7.1.39), no gene assigned.
- H2O + O-Phosphonato-L-Homoserine → Orthophosphate + L-Threonine in the cytoplasm. Threonine synthase (EC 4.2.3.1), encoded by Thnsl1.
- L-Threonine → Ammonium + 2-Oxobutanoate in the cytoplasm. L-threonine deaminase (EC 4.3.1.19), encoded by Sds or Sdsl.

Genes: Aoc3, Alas2, Gcat, Alas1, Bhmt2, Bhmt, Amt, Dld, Gldc, Gcsh, Shmt2, Shmt1, Phgdh, Sds, Agxt, Aldh7a1, Psat1, Psph, Thnsl1, Sdsl, Chdh, Pdpr, Dmgdh, Hao1, Hao2